# Fatty acid degradation - Streptomyces sp. MOE7
KEGG pathway stro00071
Organism: Streptomyces sp. MOE7 (Prokaryotes > Bacteria > Actinomycetota > Streptomyces)
Projected from a reference pathway through KEGG orthologs, so not all of it need apply to this organism.
Class: Metabolism > Lipid metabolism

beta-Oxidation (module M00087, complete in this genome):
1. Palmitoyl-CoA => trans-Hexadec-2-enoyl-CoA. Palmitoyl-CoA + FAD <=> trans-Hexadec-2-enoyl-CoA + FADH2 (R01279, EC 1.3.8.7, 1.3.8.8). Catalysed by acyl-CoA dehydrogenase: STRMOE7_09160, STRMOE7_29320, STRMOE7_33745, STRMOE7_04680; long-chain-acyl-CoA dehydrogenase: STRMOE7_31690, STRMOE7_14455.
2. trans-Hexadec-2-enoyl-CoA <=> (S)-3-Hydroxyhexadecanoyl-CoA. (S)-3-Hydroxyhexadecanoyl-CoA <=> trans-Hexadec-2-enoyl-CoA + H2O (R04738, EC 4.2.1.17). Catalysed by enoyl-CoA hydratase: STRMOE7_26735; 3-hydroxyacyl-CoA dehydrogenase / enoyl-CoA hydratase / 3-hydroxybutyryl-CoA epimerase: STRMOE7_31700.
3. (S)-3-Hydroxyhexadecanoyl-CoA <=> 3-Oxopalmitoyl-CoA. (S)-3-Hydroxyhexadecanoyl-CoA + NAD+ <=> 3-Oxopalmitoyl-CoA + NADH + H+ (R04737, EC 1.1.1.35). Catalysed by 3-hydroxyacyl-CoA dehydrogenase / enoyl-CoA hydratase / 3-hydroxybutyryl-CoA epimerase: STRMOE7_31700.
4. 3-Oxopalmitoyl-CoA <=> Tetradecanoyl-CoA + Acetyl-CoA. Tetradecanoyl-CoA + Acetyl-CoA <=> CoA + 3-Oxopalmitoyl-CoA (R03991, EC 2.3.1.16). Catalysed by acetyl-CoA acyltransferase: STRMOE7_12490, STRMOE7_04820, STRMOE7_29480, STRMOE7_12390.
5. Tetradecanoyl-CoA => trans-Tetradec-2-enoyl-CoA. Tetradecanoyl-CoA + FAD <=> trans-Tetradec-2-enoyl-CoA + FADH2 (R03990, EC 1.3.8.7, 1.3.8.8). Catalysed by acyl-CoA dehydrogenase: STRMOE7_09160, STRMOE7_29320, STRMOE7_33745, STRMOE7_04680; long-chain-acyl-CoA dehydrogenase: STRMOE7_31690, STRMOE7_14455.
6. trans-Tetradec-2-enoyl-CoA <=> (S)-3-Hydroxytetradecanoyl-CoA. (S)-3-Hydroxytetradecanoyl-CoA <=> trans-Tetradec-2-enoyl-CoA + H2O (R04740, EC 4.2.1.17). Catalysed by enoyl-CoA hydratase: STRMOE7_26735; 3-hydroxyacyl-CoA dehydrogenase / enoyl-CoA hydratase / 3-hydroxybutyryl-CoA epimerase: STRMOE7_31700.
7. (S)-3-Hydroxytetradecanoyl-CoA <=> 3-Oxotetradecanoyl-CoA. (S)-3-Hydroxytetradecanoyl-CoA + NAD+ <=> 3-Oxotetradecanoyl-CoA + NADH (R04739, EC 1.1.1.35). Catalysed by 3-hydroxyacyl-CoA dehydrogenase / enoyl-CoA hydratase / 3-hydroxybutyryl-CoA epimerase: STRMOE7_31700.
8. 3-Oxotetradecanoyl-CoA <=> Lauroyl-CoA + Acetyl-CoA. Lauroyl-CoA + Acetyl-CoA <=> CoA + 3-Oxotetradecanoyl-CoA (R03858, EC 2.3.1.16). Catalysed by acetyl-CoA acyltransferase: STRMOE7_12490, STRMOE7_04820, STRMOE7_29480, STRMOE7_12390.
9. Lauroyl-CoA => 2-trans-Dodecenoyl-CoA. Lauroyl-CoA + FAD <=> 2-trans-Dodecenoyl-CoA + FADH2 (R03857, EC 1.3.8.7, 1.3.8.8). Catalysed by acyl-CoA dehydrogenase: STRMOE7_09160, STRMOE7_29320, STRMOE7_33745, STRMOE7_04680; long-chain-acyl-CoA dehydrogenase: STRMOE7_31690, STRMOE7_14455.
10. 2-trans-Dodecenoyl-CoA <=> (S)-3-Hydroxydodecanoyl-CoA. (S)-3-Hydroxydodecanoyl-CoA <=> 2-trans-Dodecenoyl-CoA + H2O (R04170, EC 4.2.1.17). Catalysed by enoyl-CoA hydratase: STRMOE7_26735; 3-hydroxyacyl-CoA dehydrogenase / enoyl-CoA hydratase / 3-hydroxybutyryl-CoA epimerase: STRMOE7_31700.
11. (S)-3-Hydroxydodecanoyl-CoA <=> 3-Oxododecanoyl-CoA. (S)-3-Hydroxydodecanoyl-CoA + NAD+ <=> 3-Oxododecanoyl-CoA + NADH + H+ (R04741, EC 1.1.1.35). Catalysed by 3-hydroxyacyl-CoA dehydrogenase / enoyl-CoA hydratase / 3-hydroxybutyryl-CoA epimerase: STRMOE7_31700.
12. 3-Oxododecanoyl-CoA <=> Decanoyl-CoA + Acetyl-CoA. Decanoyl-CoA + Acetyl-CoA <=> CoA + 3-Oxododecanoyl-CoA (R04742, EC 2.3.1.16). Catalysed by acetyl-CoA acyltransferase: STRMOE7_12490, STRMOE7_04820, STRMOE7_29480, STRMOE7_12390.
13. Decanoyl-CoA => trans-Dec-2-enoyl-CoA. Decanoyl-CoA + FAD <=> trans-Dec-2-enoyl-CoA + FADH2 (R04754, EC 1.3.8.7, 1.3.8.8). Catalysed by acyl-CoA dehydrogenase: STRMOE7_09160, STRMOE7_29320, STRMOE7_33745, STRMOE7_04680; long-chain-acyl-CoA dehydrogenase: STRMOE7_31690, STRMOE7_14455.
14. trans-Dec-2-enoyl-CoA <=> (S)-Hydroxydecanoyl-CoA. (S)-Hydroxydecanoyl-CoA <=> trans-Dec-2-enoyl-CoA + H2O (R04744, EC 4.2.1.17). Catalysed by enoyl-CoA hydratase: STRMOE7_26735; 3-hydroxyacyl-CoA dehydrogenase / enoyl-CoA hydratase / 3-hydroxybutyryl-CoA epimerase: STRMOE7_31700.
15. (S)-Hydroxydecanoyl-CoA <=> 3-Oxodecanoyl-CoA. Reaction R04743. No gene is listed for this step.
16. 3-Oxodecanoyl-CoA <=> Octanoyl-CoA + Acetyl-CoA. Octanoyl-CoA + Acetyl-CoA <=> CoA + 3-Oxodecanoyl-CoA (R03778, EC 2.3.1.16). Catalysed by acetyl-CoA acyltransferase: STRMOE7_12490, STRMOE7_04820, STRMOE7_29480, STRMOE7_12390.
17. Octanoyl-CoA => trans-Oct-2-enoyl-CoA. Octanoyl-CoA + FAD <=> trans-Oct-2-enoyl-CoA + FADH2 (R03777, EC 1.3.8.7, 1.3.8.8). Catalysed by acyl-CoA dehydrogenase: STRMOE7_09160, STRMOE7_29320, STRMOE7_33745, STRMOE7_04680; long-chain-acyl-CoA dehydrogenase: STRMOE7_31690, STRMOE7_14455.
18. trans-Oct-2-enoyl-CoA <=> (S)-3-Hydroxyoctanoyl-CoA. (S)-3-Hydroxyoctanoyl-CoA <=> trans-Oct-2-enoyl-CoA + H2O (R04746, EC 4.2.1.17). Catalysed by enoyl-CoA hydratase: STRMOE7_26735; 3-hydroxyacyl-CoA dehydrogenase / enoyl-CoA hydratase / 3-hydroxybutyryl-CoA epimerase: STRMOE7_31700.
19. (S)-3-Hydroxyoctanoyl-CoA <=> 3-Oxooctanoyl-CoA. (S)-3-Hydroxyoctanoyl-CoA + NAD+ <=> 3-Oxooctanoyl-CoA + NADH + H+ (R04745, EC 1.1.1.35). Catalysed by 3-hydroxyacyl-CoA dehydrogenase / enoyl-CoA hydratase / 3-hydroxybutyryl-CoA epimerase: STRMOE7_31700.
20. 3-Oxooctanoyl-CoA <=> Hexanoyl-CoA + Acetyl-CoA. Hexanoyl-CoA + Acetyl-CoA <=> CoA + 3-Oxooctanoyl-CoA (R04747, EC 2.3.1.16). Catalysed by acetyl-CoA acyltransferase: STRMOE7_12490, STRMOE7_04820, STRMOE7_29480, STRMOE7_12390.
21. Hexanoyl-CoA => trans-Hex-2-enoyl-CoA. Hexanoyl-CoA + FAD <=> trans-Hex-2-enoyl-CoA + FADH2 (R04751, EC 1.3.8.7, 1.3.8.8). Catalysed by acyl-CoA dehydrogenase: STRMOE7_09160, STRMOE7_29320, STRMOE7_33745, STRMOE7_04680; long-chain-acyl-CoA dehydrogenase: STRMOE7_31690, STRMOE7_14455.
22. trans-Hex-2-enoyl-CoA <=> (S)-Hydroxyhexanoyl-CoA. (S)-Hydroxyhexanoyl-CoA <=> trans-Hex-2-enoyl-CoA + H2O (R04749, EC 4.2.1.17). Catalysed by enoyl-CoA hydratase: STRMOE7_26735; 3-hydroxyacyl-CoA dehydrogenase / enoyl-CoA hydratase / 3-hydroxybutyryl-CoA epimerase: STRMOE7_31700.
23. (S)-Hydroxyhexanoyl-CoA <=> 3-Oxohexanoyl-CoA. (S)-Hydroxyhexanoyl-CoA + NAD+ <=> 3-Oxohexanoyl-CoA + NADH + H+ (R04748, EC 1.1.1.35). Catalysed by 3-hydroxyacyl-CoA dehydrogenase / enoyl-CoA hydratase / 3-hydroxybutyryl-CoA epimerase: STRMOE7_31700.
24. 3-Oxohexanoyl-CoA <=> Butanoyl-CoA + Acetyl-CoA. Acetyl-CoA + Butanoyl-CoA <=> CoA + 3-Oxohexanoyl-CoA (R01177, EC 2.3.1.16, 2.3.1.9). Catalysed by acetyl-CoA C-acetyltransferase: STRMOE7_26450, STRMOE7_06575, STRMOE7_31695, STRMOE7_12490, STRMOE7_04820, STRMOE7_33140, STRMOE7_16010; acetyl-CoA acyltransferase: STRMOE7_12490, STRMOE7_04820, STRMOE7_29480, STRMOE7_12390.
25. Butanoyl-CoA => Crotonoyl-CoA. Butanoyl-CoA + FAD <=> FADH2 + Crotonoyl-CoA (R01175, EC 1.3.8.7). Catalysed by acyl-CoA dehydrogenase: STRMOE7_09160, STRMOE7_29320, STRMOE7_33745, STRMOE7_04680.
26. Crotonoyl-CoA <=> (S)-3-Hydroxybutanoyl-CoA. (S)-3-Hydroxybutanoyl-CoA <=> Crotonoyl-CoA + H2O (R03026, EC 4.2.1.17). Catalysed by enoyl-CoA hydratase: STRMOE7_26735; 3-hydroxyacyl-CoA dehydrogenase / enoyl-CoA hydratase / 3-hydroxybutyryl-CoA epimerase: STRMOE7_31700.
27. (S)-3-Hydroxybutanoyl-CoA <=> Acetoacetyl-CoA. (S)-3-Hydroxybutanoyl-CoA + NAD+ <=> Acetoacetyl-CoA + NADH + H+ (R01975, EC 1.1.1.35). Catalysed by 3-hydroxyacyl-CoA dehydrogenase / enoyl-CoA hydratase / 3-hydroxybutyryl-CoA epimerase: STRMOE7_31700.
28. Acetoacetyl-CoA <=> Acetyl-CoA. 2 Acetyl-CoA <=> CoA + Acetoacetyl-CoA (R00238, EC 2.3.1.16, 2.3.1.9). Catalysed by acetyl-CoA C-acetyltransferase: STRMOE7_26450, STRMOE7_06575, STRMOE7_31695, STRMOE7_12490, STRMOE7_04820, STRMOE7_33140, STRMOE7_16010; acetyl-CoA acyltransferase: STRMOE7_12490, STRMOE7_04820, STRMOE7_29480, STRMOE7_12390.

Further reactions:
- Hexadecanoic acid <=> Palmitoyl-CoA. ATP + Hexadecanoic acid + CoA <=> AMP + Palmitoyl-CoA + Diphosphate (R01280, EC 6.2.1.3). Catalysed by long-chain-fatty-acid---CoA ligase: STRMOE7_18125, STRMOE7_14860, STRMOE7_31395, STRMOE7_06625, STRMOE7_11460, STRMOE7_09170, STRMOE7_13625, STRMOE7_32205, STRMOE7_04055.
- (S)-3-Hydroxybutanoyl-CoA <=> (R)-3-Hydroxybutanoyl-CoA (R03276, EC 5.1.2.3). Catalysed by 3-hydroxyacyl-CoA dehydrogenase / enoyl-CoA hydratase / 3-hydroxybutyryl-CoA epimerase: STRMOE7_31700.
- Glutaryl-CoA => Crotonoyl-CoA. Glutaryl-CoA + FAD <=> FADH2 + Crotonoyl-CoA + CO2 (R02487, EC 1.3.8.6). Catalysed by glutaryl-CoA dehydrogenase: STRMOE7_09575, STRMOE7_32475.
- Primary alcohol <=> Aldehyde. Primary alcohol + NAD+ <=> Aldehyde + NADH + H+ (R00623, EC 1.1.1.1). Catalysed by S-(hydroxymethyl)glutathione dehydrogenase / alcohol dehydrogenase: STRMOE7_09285, STRMOE7_12355; alcohol dehydrogenase, propanol-preferring: STRMOE7_04570, STRMOE7_02105.
- Aldehyde <=> Fatty acid. Aldehyde + NAD+ + H2O <=> Fatty acid + NADH + H+ (R00631, EC 1.2.1.3). Catalysed by aldehyde dehydrogenase (NAD+): STRMOE7_31270, STRMOE7_24350, STRMOE7_09290, STRMOE7_21880, STRMOE7_12450.
- Fatty acid => alpha-Hydroxy fatty acid. [Reduced NADPH---hemoprotein reductase] + Fatty acid + Oxygen <=> alpha-Hydroxy fatty acid + [Oxidized NADPH---hemoprotein reductase] + H2O (R04121, EC 1.14.14.1). Catalysed by cytochrome P450 / NADPH-cytochrome P450 reductase: STRMOE7_32320.
- Oxidized rubredoxin => Reduced rubredoxin. 2 Reduced rubredoxin + NAD+ + H+ <=> 2 Oxidized rubredoxin + NADH (R02000, EC 1.18.1.3). Catalysed by 3-phenylpropionate/trans-cinnamate dioxygenase ferredoxin reductase component: STRMOE7_13065, STRMOE7_11340, STRMOE7_30630.

Modules complete in this genome:
- beta-Oxidation, acyl-CoA synthesis (M00086)
- beta-Oxidation (M00087)
